AGORA2 Escherichia coli DEC10C: Butanoate metabolism
Organism: Escherichia coli DEC10C
8 reactions and 8 genes.

- 2-Oxoglutarate + H+ + NADH ⇌ 2-hydroxyglutarate + NAD+ in the cytosol. 2-hydroxyglutarate dehydrogenase (EC 1.1.99.2), encoded by WP_001341841.1.
- (S)-3-hydroxybutanoyl-CoA(4-) ⇌ (R)-3-hydroxybutanoyl-CoA(4-) in the cytosol. (S)-3-Hydroxybutanoyl-coa[c] 3-epimerase (EC 5.1.2.3), encoded by (BD55_RS17955 or BD55_RS02505) or (BD55_RS17955 or BD55_RS02505).
- (R)-3-hydroxybutyrate + NAD+ ⇌ Acetoacetate + H+ + NADH in the cytosol. (R)-3-Hydroxybutanoate:NAD+ oxidoreductase (EC 1.1.1.30), encoded by BD55_RS20525.
- FAD + glutaryl-CoA(5-) + H+ → crotonoyl-CoA(4-) + CO2 + FADH2 in the cytosol. glutaryl-CoA dehydrogenase (EC 1.3.8.6), no gene assigned.
- crotonoyl-CoA(4-) + H+ + NADH ⇌ Butanoyl-CoA + NAD+ in the cytosol. acyl-CoA dehydrogenase (butanoyl-CoA) (EC 1.3.8.1), encoded by BD55_RS02620.
- D-Malate + NAD+ → CO2 + NADH + Pyruvate in the cytosol. malate decarboxylating oxidoreductase (decarboxylating) (EC 1.1.1.83), encoded by BD55_RS13775 and BD55_RS13775.
- H2O + NAD+ + Succinic semialdehyde ⇌ 2 H+ + NADH + Succinate in the cytosol. succinate-semialdehyde dehydrogenase (NAD), reversible (EC 1.2.1.16, 1.2.1.24), encoded by BD55_RS12190.
- H2O + NADP+ + Succinic semialdehyde ⇌ 2 H+ + NADPH + Succinate in the cytosol. succinate-semialdehyde dehydrogenase (NADP), reversible (EC 1.2.1.16), encoded by BD55_RS20130.

Genes: WP_001341841.1, BD55_RS17955, BD55_RS02505, BD55_RS02620, BD55_RS20525, BD55_RS13775, BD55_RS12190, BD55_RS20130